cholesterol biosynthesis II (via 24,25-dihydrolanosterol) in Thalassiosira pseudonana
Subsystem of 16bestgem Thalassiosira pseudonana, a genome-scale metabolic model of Thalassiosira pseudonana. It holds 4 reactions and 8 genes.

reaction | equation | compartment | EC | gene rule | PMID
1.14.21.6-RXN: 5alpha-cholest-7-en-3beta-ol, NADH:oxygen 5-oxidoreductase | lathosterol + 2 a ferrocytochrome b5 + dioxygen + 2 H+ → 2 H2O + 7-dehydrocholesterol + 2 a ferricytochrome b5 | cytosol | - | (THAPSDRAFT_3126) or (THAPS_10850) | -
RXN66-323: sterol delta7 reductase-like protein | 7-dehydrocholesterol + NADPH + H+ → cholesterol + NADP+ | cytosol | - | (THAPSDRAFT_33794) or (THAPSDRAFT_5747) | -
RXN-13707: 24,25-dihydrolanosterol 14-demethylase | 24,25-dihydrolanosterol + 3 dioxygen + 3 a reduced [NADPH-hemoprotein reductase] → 4,4-dimethyl-5-α-cholesta-8,14-dien-3-β-ol + formate + 4 H2O + 3 an oxidized [NADPH-hemoprotein reductase] + H+ | cytosol | - | (THAPSDRAFT_33926) or (THAPSDRAFT_264647) | -
RXN66-14 | H+ + 4,4-dimethyl-5-α-cholesta-8,14-dien-3-β-ol + NADPH → 4,4-dimethyl-5α-cholesta-8-en-3β-ol + NADP+ | cytosol | - | (THAPSDRAFT_2186) or (THAPSDRAFT_37430) | -

Genes: THAPSDRAFT_3126, THAPS_10850, THAPSDRAFT_33926, THAPSDRAFT_264647, THAPSDRAFT_2186, THAPSDRAFT_37430, THAPSDRAFT_33794, THAPSDRAFT_5747